Cardiolipin Biosynthesis CL(a-15:0/i-16:0/23:0/23:0) (SMP0568355)

Organism: Bos taurus
Category: Metabolite Pathway / Metabolic
Propagated by homology from SMP0441294

Description:
Cardiolipin (CL) is an important component of the inner mitochondrial membrane where it constitutes about 20% of the total lipid composition. It is essential for the optimal function of numerous enzymes that are involved in mitochondrial energy metabolism (Wikipedia). Cardiolipin biosynthesis occurs mainly in the mitochondria, but there also exists an alternative synthesis route for CDP-diacylglycerol that takes place in the endoplasmic reticulum. This second route may supplement this pathway. All membrane-localized enzymes are coloured dark green in the image. First, dihydroxyacetone phosphate (or glycerone phosphate) from glycolysis is used by the cytosolic enzyme glycerol-3-phosphate dehydrogenase [NAD(+)] to synthesize sn-glycerol 3-phosphate. Second, the mitochondrial outer membrane enzyme glycerol-3-phosphate acyltransferase esterifies an acyl-group to the sn-1 position of sn-glycerol 3-phosphate to form 1-acyl-sn-glycerol 3-phosphate (lysophosphatidic acid or LPA). Third, the enzyme 1-acyl-sn-glycerol-3-phosphate acyltransferase converts LPA into phosphatidic acid (PA or 1,2-diacyl-sn-glycerol 3-phosphate) by esterifying an acyl-group to the sn-2 position of the glycerol backbone. PA is then transferred to the inner mitochondrial membrane to continue cardiolipin synthesis. Fourth, magnesium-dependent phosphatidate cytidylyltransferase catalyzes the conversion of PA into CDP-diacylglycerol. Fifth, CDP-diacylglycerol--glycerol-3-phosphate 3-phosphatidyltransferase synthesizes phosphatidylglycerophosphate (PGP). Sixth, phosphatidylglycerophosphatase and protein-tyrosine phosphatase dephosphorylates PGP to form phosphatidylglycerol (PG). Last, cardiolipin synthase catalyzes the synthesis of cardiolipin by transferring a phosphatidyl group from a second CDP-diacylglycerol to PG. It requires a divalent metal cation cofactor.

Reactions among these elements:
1. Dihydroxyacetone phosphate + NADH => Glycerol 3-phosphate + NAD; catalyst: Glycerol-3-phosphate dehydrogenase [NAD(+)], cytoplasmic (GPD1)

Proteins:
Glycerol-3-phosphate dehydrogenase [NAD(+)], cytoplasmic (GPD1, Q5EA88); Glycerol-3-phosphate dehydrogenase [NAD(+)], cytoplasmic (GPD1, Q2HJE6); Phosphatidate cytidylyltransferase 2 (CDS2, A0JNC1); CDP-diacylglycerol--glycerol-3-phosphate 3-phosphatidyltransferase, mitochondrial (PGS1, Q2KJ28); Glycerol-3-phosphate acyltransferase; 1-Acyl-sn-glycerol-3-phosphate acyltransferase epsilon; Phosphatidylglycerophosphatase and protein-tyrosine phosphatase 1; Cardiolipin synthase

Genes in the diagram:
GPAM, AGPAT4, PTPMT1, CRLS1

Metabolites:
Anteisopentadecanoyl-CoA; CDP-DG(a-15:0/i-16:0); Coenzyme A; Cytidine monophosphate; Cytidine triphosphate; Dihydroxyacetone phosphate; Glycerol 3-phosphate; Hydrogen Ion; Isohexadecanoyl-CoA; NAD; NADH; PG(16:0/16:0); Phosphate; Pyrophosphate; Water

References:
PMID 16305752, PMID 16276094, PMID 19393038